Carbon fixation in photosynthetic organisms in Megasphaera sp. NM10
Subsystem of 1273103.0 (lanl/friendlyNets), a genome-scale metabolic model of Megasphaera sp. NM10. It holds 3 reactions and 5 genes.
The model file names no subsystems; reactions are grouped by the subsystem or pathway that their identifiers have in BiGG, VMH, KEGG or MetaCyc, so a group may be only a fragment of its pathway.

- Sedoheptulose 1,7-bisphosphate <=> D-Erythrose4-phosphate + Glycerone-phosphate in the cytosol. Sedoheptulose 1,7-bisphosphate D-glyceraldehyde-3-phosphate-lyase (EC 4.1.2.-, 4.1.2.13), encoded by EPP16374.1.
- D-fructose-6-phosphate + Glyceraldehyde3-phosphate <=> D-Xylulose5-phosphate + D-Erythrose4-phosphate in the cytosol. D-Fructose 6-phosphate:D-glyceraldehyde-3-phosphate glycolaldehyde transferase (EC 2.2.1.1), encoded by EPP19033.1 or EPP16357.1 or EPP18136.1 or EPP16358.1.
- Phosphate + 6-O-phosphonato-beta-D-fructofuranose => H2O + Acetylphosphate + D-Erythrose4-phosphate in the cytosol. D-fructose-6-phosphate D-erythrose-4-phosphate-lyase (adding phosphate, acetyl-phosphate-forming) (EC 4.1.2.22), no gene assigned.